reconC (resendislab/Modeling_Heterogeneity_Cancer_Metabolism_MICOM): Pyruvate metabolism
Organism: Homo sapiens
6 reactions and 4 genes.

- H2O + acetyl-CoA(4-) -> H+ + coenzyme A(4-) + acetate in the cytoplasm. acetyl-CoA hydrolase (EC 3.1.2.1), encoded by ACOT12. PMID 16951743, 16951744, 6109001. NCD. measured in rat brain; 78.7 % identical enzyme cloned from human liver cDNA
- NAD(1-) + (R)-lactate <-> H+ + pyruvate + NADH(2-) in the cytoplasm. D-lactate dehydrogenase (EC 1.1.1.28), encoded by LDHD. PMID 11955284, 12127981. See also LDL_L. D-lactate metabolism measured in rat mitochondria; probably depend on D-LDH activity in matrix plus transport activity across mitochondrial membrane; putative human D-LDH cloned ; D-lactate formed in nanomolar concentrations via the methylglyoxal pathway; D- -hydroxy acid dehydrogenase (EC 1.1.99.6)
- NAD(1-) + (S)-malate(2-) -> CO2 + NADH(2-) + pyruvate in the mitochondrion. malic enzyme (NAD), mitochondrial (EC 1.1.1.40), encoded by ME2.
- NADP(3-) + (S)-malate(2-) -> NADPH(4-) + CO2 + pyruvate in the mitochondrion. malic enzyme (NADP), mitochondrial (EC 1.1.1.40), encoded by ME2 or ME3. PMID 1993674.
- H2O + acetyl-CoA(4-) -> H+ + coenzyme A(4-) + acetate in the mitochondrion. Acetyl-CoA hydrolase Pyruvate metabolism EC:3.1.2.1, no gene assigned. PMID 11322891, 12545200, 16951743, 34392, 6151837, 7696329.
- dUMP(2-) [mitochondrion] -> dUMP(2-) [cytoplasm]. Transport reaction, no gene assigned. PMID 12657464, 14519855, 16194150.